Fatty acid synthesis in Staphylococcus aureus M1248
Subsystem of AGORA2 Staphylococcus aureus M1248, a genome-scale metabolic model of Staphylococcus aureus M1248, version 2.01. It holds 124 reactions and 11 genes.

1. 2-methylpropionyl-ACPmalonyl-[acyl-carrier-protein] C-acyltransferase (decarboxylating), EC 2.3.1.41
   2-methylpropionyl-ACP,isobutyryl-ACP + proton + Malonyl-[acyl-carrier protein] → 4-methyl-3-oxo-pentanoyl-ACP + acyl carrier protein + Carbon dioxide  (cytosol)
   Genes: U7C_RS08375 and U7C_RS08380

2. 4-methyl-3-oxo-pentanoyl-ACPNADP+ oxidoreductase, EC 1.1.1.100
   4-methyl-3-oxo-pentanoyl-ACP + proton + Nicotinamide adenine dinucleotide phosphate - reduced ⇌ 4-methyl-3-hydroxy-pentanoyl-ACP + Nicotinamide adenine dinucleotide phosphate  (cytosol)
   Genes: U7C_RS09595

3. 3-methylbutanoyl-ACPmalonyl-[acyl-carrier-protein] C-acyltransferase (decarboxylating), EC 2.3.1.41
   3-methylbutanoyl-ACP,isovaleryl-ACP + proton + Malonyl-[acyl-carrier protein] → 5-methyl-3-oxo-hexanoyl-ACP + acyl carrier protein + Carbon dioxide  (cytosol)
   Genes: U7C_RS08380 and U7C_RS08375

4. 5-methyl-3-oxo-hexanoyl-ACPNADP+ oxidoreductase, EC 1.1.1.100
   5-methyl-3-oxo-hexanoyl-ACP + proton + Nicotinamide adenine dinucleotide phosphate - reduced ⇌ 5-methyl-3-hydroxy-hexanoyl-ACP + Nicotinamide adenine dinucleotide phosphate  (cytosol)
   Genes: U7C_RS09595

5. 5-methyl-3-hydroxy-hexanoyl-ACP hydro-lyase, EC 4.2.1.59
   5-methyl-3-hydroxy-hexanoyl-ACP → 5-methyl-trans-hex-2-enoyl-ACP + Water  (cytosol)

6. 5-methyl-trans-hex-2-enoyl-ACPNAD+ oxidoreductase (A-specific), EC 1.3.1.9
   5-methyl-trans-hex-2-enoyl-ACP + proton + Nicotinamide adenine dinucleotide - reduced → 5-methyl-hexanoyl-ACP + Nicotinamide adenine dinucleotide  (cytosol)
   Genes: U7C_RS08510

7. 5-methyl-hexanoyl-ACPmalonyl-[acyl-carrier-protein] C-acyltransferase (decarboxylating), EC 2.3.1.41
   5-methyl-hexanoyl-ACP + proton + Malonyl-[acyl-carrier protein] → 7-methyl-3-oxo-octanoyl-ACP + acyl carrier protein + Carbon dioxide  (cytosol)
   Genes: U7C_RS08375 and U7C_RS08380

8. 7-methyl-3-oxo-octanoyl-ACPNADP+ oxidoreductase, EC 1.1.1.100
   7-methyl-3-oxo-octanoyl-ACP + proton + Nicotinamide adenine dinucleotide phosphate - reduced ⇌ 7-methyl-3-hydroxy-octanoyl-ACP + Nicotinamide adenine dinucleotide phosphate  (cytosol)
   Genes: U7C_RS09595

9. 7-methyl-3-hydroxy-octanoyl-ACP hydro-lyase, EC 4.2.1.59
   7-methyl-3-hydroxy-octanoyl-ACP → 7-methyl-trans-oct-2-enoyl-ACP + Water  (cytosol)

10. 7-methyl-trans-oct-2-enoyl-ACPNAD+ oxidoreductase (A-specific), EC 1.3.1.9
   7-methyl-trans-oct-2-enoyl-ACP + proton + Nicotinamide adenine dinucleotide - reduced → 7-methyl-octanoyl-ACP + Nicotinamide adenine dinucleotide  (cytosol)
   Genes: U7C_RS08510

11. 7-methyl-octanoyl-ACPmalonyl-[acyl-carrier-protein] C-acyltransferase (decarboxylating), EC 2.3.1.41
   7-methyl-octanoyl-ACP + proton + Malonyl-[acyl-carrier protein] → 9-methyl-3-oxo-decanoyl-ACP + acyl carrier protein + Carbon dioxide  (cytosol)
   Genes: U7C_RS08375 and U7C_RS08380

12. 9-methyl-3-oxo-decanoyl-ACPNADP+ oxidoreductase, EC 1.1.1.100
   9-methyl-3-oxo-decanoyl-ACP + proton + Nicotinamide adenine dinucleotide phosphate - reduced ⇌ 9-methyl-3-hydroxy-decanoyl-ACP + Nicotinamide adenine dinucleotide phosphate  (cytosol)
   Genes: U7C_RS09595

13. 9-methyl-3-hydroxy-decanoyl-ACP hydro-lyase, EC 4.2.1.59
   9-methyl-3-hydroxy-decanoyl-ACP → 9-methyl-trans-dec-2-enoyl-ACP + Water  (cytosol)

14. 9-methyl-trans-dec-2-enoyl-ACPNAD+ oxidoreductase (A-specific), EC 1.3.1.9
   9-methyl-trans-dec-2-enoyl-ACP + proton + Nicotinamide adenine dinucleotide - reduced → 9-methyl-decanoyl-ACP + Nicotinamide adenine dinucleotide  (cytosol)
   Genes: U7C_RS08510

15. 9-methyl-decanoyl-ACPmalonyl-[acyl-carrier-protein] C-acyltransferase (decarboxylating), EC 2.3.1.41
   9-methyl-decanoyl-ACP + proton + Malonyl-[acyl-carrier protein] → 11-methyl-3-oxo-dodecanoyl-ACP + acyl carrier protein + Carbon dioxide  (cytosol)
   Genes: U7C_RS08375 and U7C_RS08380

16. 11-methyl-3-oxo-dodecanoyl-ACPNADP+ oxidoreductase, EC 1.1.1.100
   11-methyl-3-oxo-dodecanoyl-ACP + proton + Nicotinamide adenine dinucleotide phosphate - reduced ⇌ 11-methyl-3-hydroxy-dodecanoyl-ACP + Nicotinamide adenine dinucleotide phosphate  (cytosol)
   Genes: U7C_RS09595

17. 11-methyl-3-hydroxy-dodecanoyl-ACP hydro-lyase, EC 4.2.1.59
   11-methyl-3-hydroxy-dodecanoyl-ACP → 11-methyl-trans-dodec-2-enoyl-ACP + Water  (cytosol)

18. 11-methyl-trans-dodec-2-enoyl-ACPNAD+ oxidoreductase (A-specific), EC 1.3.1.9
   11-methyl-trans-dodec-2-enoyl-ACP + proton + Nicotinamide adenine dinucleotide - reduced → 11-methyl-dodecanoyl-ACP + Nicotinamide adenine dinucleotide  (cytosol)
   Genes: U7C_RS08510

19. 11-methyl-dodecanoyl-ACPmalonyl-[acyl-carrier-protein] C-acyltransferase (decarboxylating), EC 2.3.1.41
   11-methyl-dodecanoyl-ACP + proton + Malonyl-[acyl-carrier protein] → 13-methyl-3-oxo-tetra-decanoyl-ACP + acyl carrier protein + Carbon dioxide  (cytosol)
   Genes: U7C_RS08375 and U7C_RS08380

20. 13-methyl-3-oxo-tetra-decanoyl-ACPNADP+ oxidoreductase, EC 1.1.1.100
   13-methyl-3-oxo-tetra-decanoyl-ACP + proton + Nicotinamide adenine dinucleotide phosphate - reduced ⇌ 13-methyl-3-hydroxy-tetra-decanoyl-ACP + Nicotinamide adenine dinucleotide phosphate  (cytosol)
   Genes: U7C_RS09595

21. 13-methyl-3-hydroxy-tetra-decanoyl-ACP hydro-lyase, EC 4.2.1.59
   13-methyl-3-hydroxy-tetra-decanoyl-ACP → 13-methyl-trans-tetra-dec-2-enoyl-ACP + Water  (cytosol)

22. 13-methyl-trans-tetra-dec-2-enoyl-ACPNAD+ oxidoreductase (A-specific), EC 1.3.1.9
   13-methyl-trans-tetra-dec-2-enoyl-ACP + proton + Nicotinamide adenine dinucleotide - reduced → 13-methyl-tetra-decanoyl-ACP + Nicotinamide adenine dinucleotide  (cytosol)
   Genes: U7C_RS08510

23. 13-methyl-tetra-decanoyl-ACPmalonyl-[acyl-carrier-protein] C-acyltransferase (decarboxylating), EC 2.3.1.41
   13-methyl-tetra-decanoyl-ACP + proton + Malonyl-[acyl-carrier protein] → 15-methyl-3-oxo-hexa-decanoyl-ACP + acyl carrier protein + Carbon dioxide  (cytosol)
   Genes: U7C_RS08380 and U7C_RS08375

24. 15-methyl-3-oxo-hexa-decanoyl-ACPNADP+ oxidoreductase, EC 1.1.1.100
   15-methyl-3-oxo-hexa-decanoyl-ACP + proton + Nicotinamide adenine dinucleotide phosphate - reduced ⇌ 15-methyl-3-hydroxy-hexa-decanoyl-ACP + Nicotinamide adenine dinucleotide phosphate  (cytosol)
   Genes: U7C_RS09595

25. 15-methyl-3-hydroxy-hexa-decanoyl-ACP hydro-lyase, EC 4.2.1.59
   15-methyl-3-hydroxy-hexa-decanoyl-ACP → 15-methyl-trans-hexa-dec-2-enoyl-ACP + Water  (cytosol)

26. 15-methyl-trans-hexa-dec-2-enoyl-ACPNAD+ oxidoreductase (A-specific), EC 1.3.1.9
   15-methyl-trans-hexa-dec-2-enoyl-ACP + proton + Nicotinamide adenine dinucleotide - reduced → 15-methyl-hexa-decanoyl-ACP + Nicotinamide adenine dinucleotide  (cytosol)
   Genes: U7C_RS08510

27. 4-methyl-3-oxo-hexanoyl-ACPmalonyl-[acyl-carrier-protein] C-acyltransferase (decarboxylating), EC 2.3.1.41
   2-methylbutanoyl-ACP,2-methylbutyryl-ACP + proton + Malonyl-[acyl-carrier protein] → 4-methyl-3-oxo-hexanoyl-ACP + acyl carrier protein + Carbon dioxide  (cytosol)
   Genes: U7C_RS08375 and U7C_RS08380

28. 4-methyl-3-oxo-hexanoyl-ACPNADP+ oxidoreductase, EC 1.1.1.100
   4-methyl-3-oxo-hexanoyl-ACP + proton + Nicotinamide adenine dinucleotide phosphate - reduced ⇌ 4-methyl-3-hydroxy-hexanoyl-ACP + Nicotinamide adenine dinucleotide phosphate  (cytosol)
   Genes: U7C_RS09595

29. 4-methyl-3-hydroxy-hexanoyl-ACP hydro-lyase, EC 4.2.1.59
   4-methyl-3-hydroxy-hexanoyl-ACP → 4-methyl-trans-hex-2-enoyl-ACP + Water  (cytosol)

30. 4-methyl-trans-hex-2-enoyl-ACPNAD+ oxidoreductase (A-specific), EC 1.3.1.9
   4-methyl-trans-hex-2-enoyl-ACP + proton + Nicotinamide adenine dinucleotide - reduced → 4-methyl-hexanoyl-ACP + Nicotinamide adenine dinucleotide  (cytosol)
   Genes: U7C_RS08510

31. 4-methyl-hexanoyl-ACPmalonyl-[acyl-carrier-protein] C-acyltransferase (decarboxylating), EC 2.3.1.41
   4-methyl-hexanoyl-ACP + proton + Malonyl-[acyl-carrier protein] → 6-methyl-3-oxo-octanoyl-ACP + acyl carrier protein + Carbon dioxide  (cytosol)
   Genes: U7C_RS08380 and U7C_RS08375

32. 6-methyl-3-oxo-octanoyl-ACPNADP+ oxidoreductase, EC 1.1.1.100
   6-methyl-3-oxo-octanoyl-ACP + proton + Nicotinamide adenine dinucleotide phosphate - reduced ⇌ 6-methyl-3-hydroxy-octanoyl-ACP + Nicotinamide adenine dinucleotide phosphate  (cytosol)
   Genes: U7C_RS09595

33. 6-methyl-3-hydroxy-octanoyl-ACP hydro-lyase, EC 4.2.1.59
   6-methyl-3-hydroxy-octanoyl-ACP → 6-methyl-trans-oct-2-enoyl-ACP + Water  (cytosol)

34. 6-methyl-trans-oct-2-enoyl-ACPNAD+ oxidoreductase (A-specific), EC 1.3.1.9
   6-methyl-trans-oct-2-enoyl-ACP + proton + Nicotinamide adenine dinucleotide - reduced → 6-methyl-octanoyl-ACP + Nicotinamide adenine dinucleotide  (cytosol)
   Genes: U7C_RS08510

35. 6-methyl-octanoyl-ACPmalonyl-[acyl-carrier-protein] C-acyltransferase (decarboxylating), EC 2.3.1.41
   6-methyl-octanoyl-ACP + proton + Malonyl-[acyl-carrier protein] → 8-methyl-3-oxo-decanoyl-ACP + acyl carrier protein + Carbon dioxide  (cytosol)
   Genes: U7C_RS08380 and U7C_RS08375

36. 8-methyl-3-oxo-decanoyl-ACPNADP+ oxidoreductase, EC 1.1.1.100
   8-methyl-3-oxo-decanoyl-ACP + proton + Nicotinamide adenine dinucleotide phosphate - reduced ⇌ 8-methyl-3-hydroxy-decanoyl-ACP + Nicotinamide adenine dinucleotide phosphate  (cytosol)
   Genes: U7C_RS09595

37. 8-methyl-3-hydroxy-decanoyl-ACP hydro-lyase, EC 4.2.1.59
   8-methyl-3-hydroxy-decanoyl-ACP → 8-methyl-trans-dec-2-enoyl-ACP + Water  (cytosol)

38. 8-methyl-trans-dec-2-enoyl-ACPNAD+ oxidoreductase (A-specific), EC 1.3.1.9
   8-methyl-trans-dec-2-enoyl-ACP + proton + Nicotinamide adenine dinucleotide - reduced → 8-methyl-decanoyl-ACP + Nicotinamide adenine dinucleotide  (cytosol)
   Genes: U7C_RS08510

39. 8-methyl-decanoyl-ACPmalonyl-[acyl-carrier-protein] C-acyltransferase (decarboxylating), EC 2.3.1.41
   8-methyl-decanoyl-ACP + proton + Malonyl-[acyl-carrier protein] → 10-methyl-3-oxo-dodecanoyl-ACP + acyl carrier protein + Carbon dioxide  (cytosol)
   Genes: U7C_RS08375 and U7C_RS08380

40. 10-methyl-3-oxo-dodecanoyl-ACPNADP+ oxidoreductase, EC 1.1.1.100
   10-methyl-3-oxo-dodecanoyl-ACP + proton + Nicotinamide adenine dinucleotide phosphate - reduced ⇌ 10-methyl-3-hydroxy-dodecanoyl-ACP + Nicotinamide adenine dinucleotide phosphate  (cytosol)
   Genes: U7C_RS09595

41. 10-methyl-3-hydroxy-dodecanoyl-ACP hydro-lyase, EC 4.2.1.59
   10-methyl-3-hydroxy-dodecanoyl-ACP → 10-methyl-trans-dodec-2-enoyl-ACP + Water  (cytosol)

42. 10-methyl-trans-dodec-2-enoyl-ACPNAD+ oxidoreductase (A-specific), EC 1.3.1.9
   10-methyl-trans-dodec-2-enoyl-ACP + proton + Nicotinamide adenine dinucleotide - reduced → 10-methyl-dodecanoyl-ACP + Nicotinamide adenine dinucleotide  (cytosol)
   Genes: U7C_RS08510

43. 10-methyl-dodecanoyl-ACPmalonyl-[acyl-carrier-protein] C-acyltransferase (decarboxylating), EC 2.3.1.41
   10-methyl-dodecanoyl-ACP + proton + Malonyl-[acyl-carrier protein] → 12-methyl-3-oxo-tetra-decanoyl-ACP + acyl carrier protein + Carbon dioxide  (cytosol)
   Genes: U7C_RS08380 and U7C_RS08375

44. 12-methyl-3-oxo-tetra-decanoyl-ACPNADP+ oxidoreductase, EC 1.1.1.100
   12-methyl-3-oxo-tetra-decanoyl-ACP + proton + Nicotinamide adenine dinucleotide phosphate - reduced ⇌ 12-methyl-3-hydroxy-tetra-decanoyl-ACP + Nicotinamide adenine dinucleotide phosphate  (cytosol)
   Genes: U7C_RS09595

45. 12-methyl-3-hydroxy-tetra-decanoyl-ACP hydro-lyase, EC 4.2.1.59
   12-methyl-3-hydroxy-tetra-decanoyl-ACP → 12-methyl-trans-tetra-dec-2-enoyl-ACP + Water  (cytosol)

46. 12-methyl-trans-tetra-dec-2-enoyl-ACPNAD+ oxidoreductase (A-specific), EC 1.3.1.9
   12-methyl-trans-tetra-dec-2-enoyl-ACP + proton + Nicotinamide adenine dinucleotide - reduced → 12-methyl-tetra-decanoyl-ACP + Nicotinamide adenine dinucleotide  (cytosol)
   Genes: U7C_RS08510

47. 12-methyl-tetra-decanoyl-ACPmalonyl-[acyl-carrier-protein] C-acyltransferase (decarboxylating), EC 2.3.1.41
   12-methyl-tetra-decanoyl-ACP + proton + Malonyl-[acyl-carrier protein] → 14-methyl-3-oxo-hexa-decanoyl-ACP + acyl carrier protein + Carbon dioxide  (cytosol)
   Genes: U7C_RS08380 and U7C_RS08375

48. 14-methyl-3-oxo-hexa-decanoyl-ACPNADP+ oxidoreductase, EC 1.1.1.100
   14-methyl-3-oxo-hexa-decanoyl-ACP + proton + Nicotinamide adenine dinucleotide phosphate - reduced ⇌ 14-methyl-3-hydroxy-hexa-decanoyl-ACP + Nicotinamide adenine dinucleotide phosphate  (cytosol)
   Genes: U7C_RS09595

49. 14-methyl-3-hydroxy-hexa-decanoyl-ACP hydro-lyase, EC 4.2.1.59
   14-methyl-3-hydroxy-hexa-decanoyl-ACP → 14-methyl-trans-hexa-dec-2-enoyl-ACP + Water  (cytosol)

50. 14-methyl-trans-hexa-dec-2-enoyl-ACPNAD+ oxidoreductase (A-specific), EC 1.3.1.9
   14-methyl-trans-hexa-dec-2-enoyl-ACP + proton + Nicotinamide adenine dinucleotide - reduced → 14-methyl-hexa-decanoyl-ACP + Nicotinamide adenine dinucleotide  (cytosol)
   Genes: U7C_RS08510

51. acyl-CoA dehydrogenase (octanoyl-CoA), reversed, EC 1.3.8.7, 1.3.8.8
   proton + Nicotinamide adenine dinucleotide - reduced + trans-Oct-2-enoyl-CoA → Nicotinamide adenine dinucleotide + Octanoyl-CoA (n-C8:0CoA)  (cytosol)
   Genes: U7C_RS04675 or U7C_RS15115

52. acyl-CoA dehydrogenase (decanoyl-CoA), reversed, EC 1.3.8.7, 1.3.8.8
   trans-Dec-2-enoyl-CoA + proton + Nicotinamide adenine dinucleotide - reduced → Decanoyl-CoA (n-C10:0CoA) + Nicotinamide adenine dinucleotide  (cytosol)
   Genes: U7C_RS15115 or U7C_RS04675

53. acyl-CoA dehydrogenase (dodecanoyl-CoA), reversed, EC 1.3.8.7, 1.3.8.8
   trans-Dodec-2-enoyl-CoA + proton + Nicotinamide adenine dinucleotide - reduced → Dodecanoyl-CoA (n-C12:0CoA) + Nicotinamide adenine dinucleotide  (cytosol)
   Genes: U7C_RS15115 or U7C_RS04675

54. acyl-CoA dehydrogenase (tetradecanoyl-CoA), reversed, EC 1.3.8.7, 1.3.8.8
   proton + Nicotinamide adenine dinucleotide - reduced + trans-Tetradec-2-enoyl-CoA → Nicotinamide adenine dinucleotide + Tetradecanoyl-CoA (n-C14:0CoA)  (cytosol)
   Genes: U7C_RS15115 or U7C_RS04675

55. acyl-CoA dehydrogenase (hexadecanoyl-CoA), irreversible, EC 1.3.8.7, 1.3.8.8
   proton + trans-Hexadec-2-enoyl-CoA + Nicotinamide adenine dinucleotide - reduced → Nicotinamide adenine dinucleotide + Palmitoyl-CoA (n-C16:0CoA)  (cytosol)
   Genes: U7C_RS04675 or U7C_RS15115

56. 10-methyl-trans-undec-2-enoyl-ACPNAD+ oxidoreductase (A-specific), EC 1.3.1.9
   10-methyl-trans-undec-2-enoyl-ACP + proton + Nicotinamide adenine dinucleotide - reduced → 10-methyl-undecanoyl-ACP + Nicotinamide adenine dinucleotide  (cytosol)
   Genes: U7C_RS08510

57. 10-methyl-undecanoyl-ACPmalonyl-[acyl-carrier-protein] C-acyltransferase (decarboxylating), EC 2.3.1.41
   10-methyl-undecanoyl-ACP + proton + Malonyl-[acyl-carrier protein] → 12-methyl-3-oxo-tridecanoyl-ACP + acyl carrier protein + Carbon dioxide  (cytosol)
   Genes: U7C_RS08375 and U7C_RS08380

58. 12-methyl-3-oxo-tridecanoyl-ACPNADP+ oxidoreductase, EC 1.1.1.100
   12-methyl-3-oxo-tridecanoyl-ACP + proton + Nicotinamide adenine dinucleotide phosphate - reduced ⇌ 12-methyl-3-hydroxy-tridecanoyl-ACP + Nicotinamide adenine dinucleotide phosphate  (cytosol)
   Genes: U7C_RS09595

59. 12-methyl-trans-tridec-2-enoyl-ACPNAD+ oxidoreductase (A-specific), EC 1.3.1.9
   12-methyl-trans-tridec-2-enoyl-ACP + proton + Nicotinamide adenine dinucleotide - reduced → 12-methyl-tridecanoyl-ACP + Nicotinamide adenine dinucleotide  (cytosol)
   Genes: U7C_RS08510

60. 12-methyl-tridecanoyl-ACPmalonyl-[acyl-carrier-protein] C-acyltransferase (decarboxylating), EC 2.3.1.41
   12-methyl-tridecanoyl-ACP + proton + Malonyl-[acyl-carrier protein] → 14-methyl-3-oxo-pentadecanoyl-ACP + acyl carrier protein + Carbon dioxide  (cytosol)
   Genes: U7C_RS08375 and U7C_RS08380

61. 14-methyl-3-oxo-pentadecanoyl-ACPNADP+ oxidoreductase, EC 1.1.1.100
   14-methyl-3-oxo-pentadecanoyl-ACP + proton + Nicotinamide adenine dinucleotide phosphate - reduced ⇌ 14-methyl-3-hydroxy-pentadecanoyl-ACP + Nicotinamide adenine dinucleotide phosphate  (cytosol)
   Genes: U7C_RS09595

62. 14-methyl-trans-pentadec-2-enoyl-ACPNAD+ oxidoreductase (A-specific), EC 1.3.1.9
   14-methyl-trans-pentadec-2-enoyl-ACP + proton + Nicotinamide adenine dinucleotide - reduced → 14-methyl-pentadecanoyl-ACP + Nicotinamide adenine dinucleotide  (cytosol)
   Genes: U7C_RS08510

63. 4-methyl-trans-pent-2-enoyl-ACPNAD+ oxidoreductase (A-specific), EC 1.3.1.9
   4-methyl-trans-pent-2-enoyl-ACP + proton + Nicotinamide adenine dinucleotide - reduced → 4-methyl-pentanoyl-ACP + Nicotinamide adenine dinucleotide  (cytosol)
   Genes: U7C_RS08510

64. 4-methyl-pentanoyl-ACPmalonyl-[acyl-carrier-protein] C-acyltransferase (decarboxylating), EC 2.3.1.41
   4-methyl-pentanoyl-ACP + proton + Malonyl-[acyl-carrier protein] → 6-methyl-3-oxo-heptanoyl-ACP + acyl carrier protein + Carbon dioxide  (cytosol)
   Genes: U7C_RS08380 and U7C_RS08375

65. 6-methyl-3-oxo-heptanoyl-ACPNADP+ oxidoreductase, EC 1.1.1.100
   6-methyl-3-oxo-heptanoyl-ACP + proton + Nicotinamide adenine dinucleotide phosphate - reduced ⇌ 6-methyl-3-hydroxy-heptanoyl-ACP + Nicotinamide adenine dinucleotide phosphate  (cytosol)
   Genes: U7C_RS09595

66. 6-methyl-trans-hept-2-enoyl-ACPNAD+ oxidoreductase (A-specific), EC 1.3.1.9
   6-methyl-trans-hept-2-enoyl-ACP + proton + Nicotinamide adenine dinucleotide - reduced → 6-methyl-heptanoyl-ACP + Nicotinamide adenine dinucleotide  (cytosol)
   Genes: U7C_RS08510

67. 6-methyl-heptanoyl-ACPmalonyl-[acyl-carrier-protein] C-acyltransferase (decarboxylating), EC 2.3.1.41
   6-methyl-heptanoyl-ACP + proton + Malonyl-[acyl-carrier protein] → 8-methyl-3-oxo-nonanoyl-ACP + acyl carrier protein + Carbon dioxide  (cytosol)
   Genes: U7C_RS08380 and U7C_RS08375

68. 8-methyl-3-oxo-nonanoyl-ACPNADP+ oxidoreductase, EC 1.1.1.100
   8-methyl-3-oxo-nonanoyl-ACP + proton + Nicotinamide adenine dinucleotide phosphate - reduced ⇌ 8-methyl-3-hydroxy-nonanoyl-ACP + Nicotinamide adenine dinucleotide phosphate  (cytosol)
   Genes: U7C_RS09595

69. 8-methyl-trans-non-2-enoyl-ACPNAD+ oxidoreductase (A-specific), EC 1.3.1.9
   8-methyl-trans-non-2-enoyl-ACP + proton + Nicotinamide adenine dinucleotide - reduced → 8-methyl-nonanoyl-ACP + Nicotinamide adenine dinucleotide  (cytosol)
   Genes: U7C_RS08510

70. 8-methyl-nonanoyl-ACPmalonyl-[acyl-carrier-protein] C-acyltransferase (decarboxylating), EC 2.3.1.41
   8-methyl-nonanoyl-ACP + proton + Malonyl-[acyl-carrier protein] → 10-methyl-3-oxo-undecanoyl-ACP + acyl carrier protein + Carbon dioxide  (cytosol)
   Genes: U7C_RS08375 and U7C_RS08380

71. 10-methyl-3-oxo-undecanoyl-ACPNADP+ oxidoreductase, EC 1.1.1.100
   10-methyl-3-oxo-undecanoyl-ACP + proton + Nicotinamide adenine dinucleotide phosphate - reduced ⇌ 10-methyl-3-hydroxy-undecanoyl-ACP + Nicotinamide adenine dinucleotide phosphate  (cytosol)
   Genes: U7C_RS09595

72. 2-Methylprop-2-enoyl-CoA (2-Methylbut-2-enoyl-CoA), EC 4.2.1.17
   2-methylcrotonoyl-CoA(4-) + Water ⇌ (2S,3S)-3-hydroxy-2-methylbutanoyl-CoA(4-)  (cytosol)
   Genes: U7C_RS04955

73. 3-hydroxyacyl-CoA dehydrogenase (2-Methylacetoacetyl-CoA), EC 1.1.1.35
   (2S,3S)-3-hydroxy-2-methylbutanoyl-CoA(4-) + Nicotinamide adenine dinucleotide ⇌ 2-methylacetoacetyl-CoA(4-) + proton + Nicotinamide adenine dinucleotide - reduced  (cytosol)
   Genes: U7C_RS04955 and (U7C_RS04955 or U7C_RS15415)

74. Fatty-Acid- Coenzyme A Ligase (Tetradecanoate), EC 6.2.1.3
   ATP + Coenzyme A + tetradecanoate (n-C14:0) → AMP + Diphosphate + Tetradecanoyl-CoA (n-C14:0CoA)  (cytosol)
   Genes: U7C_RS04695 or U7C_RS06590 or U7C_RS04965

75. C160 Fatty Acid Activation, EC 6.2.1.3
   ATP + Coenzyme A + Hexadecanoate (n-C16:0) → AMP + Palmitoyl-CoA (n-C16:0CoA) + Diphosphate  (cytosol)
   Genes: U7C_RS04965 or U7C_RS06590 or U7C_RS04695

76. Fatty-Acid- Coenzyme A Ligase (Hexadecenoate)
   ATP + Coenzyme A + Hexadecenoate (n-C16:1) ⇌ AMP + Hexadecenoyl-CoA (n-C16:1CoA) + Diphosphate  (cytosol)
   Genes: U7C_RS04965 or U7C_RS06590 or U7C_RS04695

77. C180 Fatty Acid Activation, EC 6.2.1.3
   ATP + Coenzyme A + octadecanoate (n-C18:0) → AMP + Diphosphate + Stearoyl-CoA (n-C18:0CoA)  (cytosol)
   Genes: U7C_RS06590 or U7C_RS04965 or U7C_RS04695

78. C181 Fatty Acid Activation, EC 6.2.1.3
   ATP + Coenzyme A + octadecenoate (n-C18:1) → AMP + Octadecenoyl-CoA (n-C18:1CoA) + Diphosphate  (cytosol)
   Genes: U7C_RS04695 or U7C_RS06590 or U7C_RS04965

79. fatty-acid--CoA ligase (ANTEISO15), EC 6.2.1.3
   ATP + Coenzyme A + Fatty acid (Anteiso-C15:0) ⇌ fa4coa,Anteiso-C15:0 CoA Anteisopentadecanoyl-CoA + AMP + Diphosphate  (cytosol)
   Genes: U7C_RS04695 or U7C_RS06590 or U7C_RS04965

80. fatty-acid--CoA ligase (ANTEISO17), EC 6.2.1.3
   ATP + Coenzyme A + Fatty acid (Anteiso-C17:0) ⇌ fa12coa,Anteiso-C17:0 CoA Anteisoheptadecanoyl-CoA + AMP + Diphosphate  (cytosol)
   Genes: U7C_RS04695 or U7C_RS04965 or U7C_RS06590

81. fatty-acid--CoA ligase (ISO14), EC 6.2.1.3
   ATP + Coenzyme A + Fatty acid (Iso-C14:0) ⇌ AMP + fa1coa,Iso-C14:0 CoA Isotetradecanoyl-CoA + Diphosphate  (cytosol)
   Genes: U7C_RS04965 or U7C_RS06590 or U7C_RS04695

82. fatty-acid--CoA ligase (ISO15), EC 6.2.1.3
   ATP + Coenzyme A + Fatty acid (Iso-C15:0) ⇌ AMP + fa3coa,Iso-C15:0 CoA Isopentadecanoyl-CoA + Diphosphate  (cytosol)
   Genes: U7C_RS04965 or U7C_RS06590 or U7C_RS04695

83. fatty-acid--CoA ligase (ISO16), EC 6.2.1.3
   ATP + Coenzyme A + Fatty acid (iso-C16:0) ⇌ AMP + fa6coa,Iso-C16:0 CoA Isohexadecanoyl-CoA + Diphosphate  (cytosol)
   Genes: U7C_RS04965 or U7C_RS06590 or U7C_RS04695

84. fatty-acid--CoA ligase (ISO17), EC 6.2.1.3
   ATP + Coenzyme A + Fatty acid (Iso-C17:0) ⇌ AMP + fa11coa, Iso-C17:0 CoA Isoheptadecanoyl-CoA + Diphosphate  (cytosol)
   Genes: U7C_RS04695 or U7C_RS06590 or U7C_RS04965

85. 3-hydroxyacyl-CoA dehydrogenase (acetoacetyl-CoA), EC 1.1.1.35
   Acetoacetyl-CoA + proton + Nicotinamide adenine dinucleotide - reduced ⇌ (S)-3-hydroxybutanoyl-CoA(4-) + Nicotinamide adenine dinucleotide  (cytosol)
   Genes: (U7C_RS04955 or U7C_RS15415) and U7C_RS04955

86. 3-hydroxyacyl-CoA dehydrogenase (3-oxohexanoyl-CoA), EC 1.1.1.35
   3-Oxohexanoyl-CoA + proton + Nicotinamide adenine dinucleotide - reduced ⇌ (S)-3-Hydroxyhexanoyl-CoA + Nicotinamide adenine dinucleotide  (cytosol)
   Genes: U7C_RS04955 and (U7C_RS15415 or U7C_RS04955)

87. 3-hydroxyacyl-CoA dehydrogenase (3-oxooctanoyl-CoA), EC 1.1.1.35
   3-Oxooctanoyl-CoA + proton + Nicotinamide adenine dinucleotide - reduced ⇌ (S)-3-Hydroxyoctanoyl-CoA + Nicotinamide adenine dinucleotide  (cytosol)
   Genes: U7C_RS04955 and (U7C_RS15415 or U7C_RS04955)

88. 3-hydroxyacyl-CoA dehydrogenase (3-oxodecanoyl-CoA), EC 1.1.1.35
   3-Oxodecanoyl-CoA + proton + Nicotinamide adenine dinucleotide - reduced ⇌ (S)-3-Hydroxydecanoyl-CoA + Nicotinamide adenine dinucleotide  (cytosol)
   Genes: U7C_RS04955 and (U7C_RS04955 or U7C_RS15415)

89. 3-hydroxyacyl-CoA dehydrogenase (3-oxododecanoyl-CoA), EC 1.1.1.35
   3-Oxododecanoyl-CoA + proton + Nicotinamide adenine dinucleotide - reduced ⇌ (S)-3-Hydroxydodecanoyl-CoA + Nicotinamide adenine dinucleotide  (cytosol)
   Genes: U7C_RS04955 and (U7C_RS15415 or U7C_RS04955)

90. 3-hydroxyacyl-CoA dehydrogenase (3-oxotetradecanoyl-CoA), EC 1.1.1.35
   3-Oxotetradecanoyl-CoA + proton + Nicotinamide adenine dinucleotide - reduced ⇌ (S)-3-Hydroxytetradecanoyl-CoA + Nicotinamide adenine dinucleotide  (cytosol)
   Genes: U7C_RS04955 and (U7C_RS15415 or U7C_RS04955)

91. 3-hydroxyacyl-CoA dehydrogenase (3-oxohexadecanoyl-CoA), EC 1.1.1.35
   3-oxopalmitoyl-CoA(4-) + proton + Nicotinamide adenine dinucleotide - reduced ⇌ (S)-3-Hydroxyhexadecanoyl-CoA + Nicotinamide adenine dinucleotide  (cytosol)
   Genes: U7C_RS04955 and (U7C_RS04955 or U7C_RS15415)

92. 3-hydroxyadipyl-CoA dehydrogenase (NADH), EC 1.1.1.35
   (3S)-3-Hydroxyadipyl-CoA + Nicotinamide adenine dinucleotide → proton + Nicotinamide adenine dinucleotide - reduced + 3-Oxoadipyl-CoA  (cytosol)
   Genes: (U7C_RS15415 or U7C_RS04955) and U7C_RS04955

93. beta-ketoacyl-ACP synthase, EC 2.3.1.41
   Acetyl-ACP + proton + Malonyl-[acyl-carrier protein] → acyl carrier protein + Acetoacetyl-ACP + Carbon dioxide  (cytosol)
   Genes: U7C_RS08375 and U7C_RS08380

94. 3-oxoacyl-[acyl-carrier-protein] reductase (n-C4:0), EC 1.1.1.100
   Acetoacetyl-ACP + proton + Nicotinamide adenine dinucleotide phosphate - reduced ⇌ (3R)-3-Hydroxyacyl-[acyl-carrier protein] + Nicotinamide adenine dinucleotide phosphate  (cytosol)
   Genes: U7C_RS09595

95. 3-hydroxyacyl-[acyl-carrier-protein] dehydratase (n-C4:0), EC 4.2.1.59
   (3R)-3-Hydroxyacyl-[acyl-carrier protein] → But-2-enoyl-[acyl-carrier protein] + Water  (cytosol)

96. enoyl-[acyl-carrier-protein] reductase (NADH) (n-C4:0), EC 1.3.1.9
   But-2-enoyl-[acyl-carrier protein] + proton + Nicotinamide adenine dinucleotide - reduced → Butyryl-ACP (n-C4:0ACP) + Nicotinamide adenine dinucleotide  (cytosol)
   Genes: U7C_RS08510

97. 3-oxoacyl-[acyl-carrier-protein] synthase (n-C6:0), EC 2.3.1.41
   Butyryl-ACP (n-C4:0ACP) + proton + Malonyl-[acyl-carrier protein] → 3-Oxohexanoyl-[acyl-carrier protein] + acyl carrier protein + Carbon dioxide  (cytosol)
   Genes: U7C_RS08380 and U7C_RS08375

98. 3-oxoacyl-[acyl-carrier-protein] reductase (n-C6:0), EC 1.1.1.100
   3-Oxohexanoyl-[acyl-carrier protein] + proton + Nicotinamide adenine dinucleotide phosphate - reduced ⇌ (R)-3-Hydroxyhexanoyl-[acyl-carrier protein] + Nicotinamide adenine dinucleotide phosphate  (cytosol)
   Genes: U7C_RS09595

99. 3-hydroxyacyl-[acyl-carrier-protein] dehydratase (n-C6:0), EC 4.2.1.59
   (R)-3-Hydroxyhexanoyl-[acyl-carrier protein] → Water + trans-Hex-2-enoyl-[acyl-carrier protein]  (cytosol)

100. enoyl-[acyl-carrier-protein] reductase (NADH) (n-C6:0), EC 1.3.1.9
   proton + Nicotinamide adenine dinucleotide - reduced + trans-Hex-2-enoyl-[acyl-carrier protein] → Hexanoyl-ACP (n-C6:0ACP) + Nicotinamide adenine dinucleotide  (cytosol)
   Genes: U7C_RS08510

101. 3-oxoacyl-[acyl-carrier-protein] synthase (n-C8:0), EC 2.3.1.41
   proton + Hexanoyl-ACP (n-C6:0ACP) + Malonyl-[acyl-carrier protein] → 3-Oxooctanoyl-[acyl-carrier protein] + acyl carrier protein + Carbon dioxide  (cytosol)
   Genes: U7C_RS08375 and U7C_RS08380

102. 3-oxoacyl-[acyl-carrier-protein] reductase (n-C8:0), EC 1.1.1.100
   3-Oxooctanoyl-[acyl-carrier protein] + proton + Nicotinamide adenine dinucleotide phosphate - reduced ⇌ (R)-3-Hydroxyoctanoyl-[acyl-carrier protein] + Nicotinamide adenine dinucleotide phosphate  (cytosol)
   Genes: U7C_RS09595

103. 3-hydroxyacyl-[acyl-carrier-protein] dehydratase (n-C8:0), EC 4.2.1.59
   (R)-3-Hydroxyoctanoyl-[acyl-carrier protein] → Water + trans-Oct-2-enoyl-[acyl-carrier protein]  (cytosol)

104. enoyl-[acyl-carrier-protein] reductase (NADH) (n-C8:0), EC 1.3.1.9
   proton + Nicotinamide adenine dinucleotide - reduced + trans-Oct-2-enoyl-[acyl-carrier protein] → Nicotinamide adenine dinucleotide + Octanoyl-ACP (n-C8:0ACP)  (cytosol)
   Genes: U7C_RS08510

105. 3-oxoacyl-[acyl-carrier-protein] synthase (n-C10:0), EC 2.3.1.41
   proton + Malonyl-[acyl-carrier protein] + Octanoyl-ACP (n-C8:0ACP) → 3-Oxodecanoyl-[acyl-carrier protein] + acyl carrier protein + Carbon dioxide  (cytosol)
   Genes: U7C_RS08380 and U7C_RS08375

106. 3-oxoacyl-[acyl-carrier-protein] reductase (n-C10:0), EC 1.1.1.100
   3-Oxodecanoyl-[acyl-carrier protein] + proton + Nicotinamide adenine dinucleotide phosphate - reduced ⇌ (R)-3-Hydroxydecanoyl-[acyl-carrier protein] + Nicotinamide adenine dinucleotide phosphate  (cytosol)
   Genes: U7C_RS09595

107. 3-hydroxyacyl-[acyl-carrier-protein] dehydratase (n-C10:0), EC 4.2.1.59
   (R)-3-Hydroxydecanoyl-[acyl-carrier protein] → Water + trans-Dec-2-enoyl-[acyl-carrier protein]  (cytosol)

108. enoyl-[acyl-carrier-protein] reductase (NADH) (n-C10:0), EC 1.3.1.9
   proton + Nicotinamide adenine dinucleotide - reduced + trans-Dec-2-enoyl-[acyl-carrier protein] → Decanoyl-ACP (n-C10:0ACP) + Nicotinamide adenine dinucleotide  (cytosol)
   Genes: U7C_RS08510

109. 3-oxoacyl-[acyl-carrier-protein] synthase (n-C12:0), EC 2.3.1.41
   Decanoyl-ACP (n-C10:0ACP) + proton + Malonyl-[acyl-carrier protein] → 3-Oxododecanoyl-[acyl-carrier protein] + acyl carrier protein + Carbon dioxide  (cytosol)
   Genes: U7C_RS08380 and U7C_RS08375

110. 3-oxoacyl-[acyl-carrier-protein] reductase (n-C12:0), EC 1.1.1.100
   3-Oxododecanoyl-[acyl-carrier protein] + proton + Nicotinamide adenine dinucleotide phosphate - reduced ⇌ (R)-3-Hydroxydodecanoyl-[acyl-carrier protein] + Nicotinamide adenine dinucleotide phosphate  (cytosol)
   Genes: U7C_RS09595

111. 3-hydroxyacyl-[acyl-carrier-protein] dehydratase (n-C12:0), EC 4.2.1.59
   (R)-3-Hydroxydodecanoyl-[acyl-carrier protein] → Water + trans-Dodec-2-enoyl-[acyl-carrier protein]  (cytosol)

112. enoyl-[acyl-carrier-protein] reductase (NADH) (n-C12:0), EC 1.3.1.9
   proton + Nicotinamide adenine dinucleotide - reduced + trans-Dodec-2-enoyl-[acyl-carrier protein] → Dodecanoyl-ACP (n-C12:0ACP) + Nicotinamide adenine dinucleotide  (cytosol)
   Genes: U7C_RS08510

113. 3-oxoacyl-[acyl-carrier-protein] synthase (n-C14:0), EC 2.3.1.41
   Dodecanoyl-ACP (n-C12:0ACP) + proton + Malonyl-[acyl-carrier protein] → 3-Oxotetradecanoyl-[acyl-carrier protein] + acyl carrier protein + Carbon dioxide  (cytosol)
   Genes: U7C_RS08375 and U7C_RS08380

114. 3-oxoacyl-[acyl-carrier-protein] reductase (n-C14:0), EC 1.1.1.100
   3-Oxotetradecanoyl-[acyl-carrier protein] + proton + Nicotinamide adenine dinucleotide phosphate - reduced ⇌ (R)-3-Hydroxytetradecanoyl-[acyl-carrier protein] + Nicotinamide adenine dinucleotide phosphate  (cytosol)
   Genes: U7C_RS09595

115. 3-hydroxyacyl-[acyl-carrier-protein] dehydratase (n-C14:0), EC 4.2.1.59
   (R)-3-Hydroxytetradecanoyl-[acyl-carrier protein] → Water + trans-Tetradec-2-enoyl-[acyl-carrier protein]  (cytosol)

116. enoyl-[acyl-carrier-protein] reductase (NADH) (n-C14:0), EC 1.3.1.9
   proton + Nicotinamide adenine dinucleotide - reduced + trans-Tetradec-2-enoyl-[acyl-carrier protein] → Myristoyl-ACP (n-C14:0ACP) + Nicotinamide adenine dinucleotide  (cytosol)
   Genes: U7C_RS08510

117. 3-oxoacyl-[acyl-carrier-protein] synthase (n-C16:0), EC 2.3.1.41
   proton + Malonyl-[acyl-carrier protein] + Myristoyl-ACP (n-C14:0ACP) → 3-Oxohexadecanoyl-[acyl-carrier protein] + acyl carrier protein + Carbon dioxide  (cytosol)
   Genes: U7C_RS08380 and U7C_RS08375

118. 3-oxoacyl-[acyl-carrier-protein] reductase (n-C16:0), EC 1.1.1.100
   3-Oxohexadecanoyl-[acyl-carrier protein] + proton + Nicotinamide adenine dinucleotide phosphate - reduced ⇌ R-3-hydroxypalmitoyl-[acyl-carrier protein] + Nicotinamide adenine dinucleotide phosphate  (cytosol)
   Genes: U7C_RS09595

119. 3-hydroxyacyl-[acyl-carrier-protein] dehydratase (n-C16:0), EC 4.2.1.59
   R-3-hydroxypalmitoyl-[acyl-carrier protein] → Water + trans-Hexadec-2-enoyl-[acyl-carrier protein]  (cytosol)

120. enoyl-[acyl-carrier-protein] reductase (NADH) (n-C16:0), EC 1.3.1.9
   proton + Nicotinamide adenine dinucleotide - reduced + trans-Hexadec-2-enoyl-[acyl-carrier protein] → Nicotinamide adenine dinucleotide + Palmitoyl-ACP (n-C16:0ACP)  (cytosol)
   Genes: U7C_RS08510

121. 3-oxoacyl-[acyl-carrier-protein] synthase (n-C18:0), EC 2.3.1.41
   proton + Malonyl-[acyl-carrier protein] + Palmitoyl-ACP (n-C16:0ACP) → 3-Oxooctadecanoyl-[acyl-carrier protein] + acyl carrier protein + Carbon dioxide  (cytosol)
   Genes: U7C_RS08375 and U7C_RS08380

122. 3-oxoacyl-[acyl-carrier-protein] reductase (n-C18:0), EC 1.1.1.100
   3-Oxooctadecanoyl-[acyl-carrier protein] + proton + Nicotinamide adenine dinucleotide phosphate - reduced ⇌ (R)-3-Hydroxyoctadecanoyl-[acyl-carrier protein] + Nicotinamide adenine dinucleotide phosphate  (cytosol)
   Genes: U7C_RS09595

123. 3-hydroxyacyl-[acyl-carrier-protein] dehydratase (n-C18:0), EC 4.2.1.59
   (R)-3-Hydroxyoctadecanoyl-[acyl-carrier protein] → Water + trans-octadec-2-enoyl-[acyl-carrier protein]  (cytosol)

124. enoyl-[acyl-carrier-protein] reductase (NADH) (n-C18:0), EC 1.3.1.9
   proton + Nicotinamide adenine dinucleotide - reduced + trans-octadec-2-enoyl-[acyl-carrier protein] → Nicotinamide adenine dinucleotide + Octadecanoyl-ACP (n-C18:0ACP)  (cytosol)
   Genes: U7C_RS08510